YL45 (AGStecher/OMM12-Resource): heme b biosynthesis IV (Gram-positive bacteria)
Organism: Turicimonas muris
3 reactions and 2 genes.

1. Uroporphyrinogen-III carboxy-lyase, EC 4.1.1.37
   4 H+ + UroporphyrinogenIII -> 4 CO2 + CoproporphyrinogenIII  (cytosol)
   Genes: QQQ95693_1

2. Uroporphyrinogen I carboxy-lyase, EC 4.1.1.37
   4 H+ + UroporphyrinogenI -> 4 CO2 + CoproporphyrinogenI  (cytosol)
   Genes: QQQ95693_1

3. coproporphyrin ferrochelatase, EC 4.99.1.9
   Fe2+ + Coproporphyrin III -> 2 H+ + Fe-coproporphyrin III  (cytosol)
   Genes: QQQ97536_1

Genes: QQQ95693_1, QQQ97536_1